One subsystem of EColiGenomeScale (ECGS) (klamt-lab/CommModelPy), a genome-scale metabolic model of an organism or community that the file does not name: 9 reactions.
The model file names no subsystems; reactions are grouped by the subsystem or pathway that their identifiers have in BiGG, VMH, KEGG or MetaCyc, so a group may be only a fragment of its pathway.

1. Aminomethyltransferase, EC 2.1.2.10
   5-Formyltetrahydrofolate + H+ → H2O + 5,10-Methenyltetrahydrofolate  (cytosol)

2. Methenyltetrahydrofolate cyclohydrolase, EC 1.5.1.15, 3.5.4.9
   H2O + 5,10-Methenyltetrahydrofolate ⇌ 10-Formyltetrahydrofolate + H+  (cytosol)

3. Formyltetrahydrofolate deformylase, EC 3.5.1.10
   10-Formyltetrahydrofolate + H2O → Formate + H+ + 5,6,7,8-Tetrahydrofolate  (cytosol)

4. Formate-tetrahydrofolate ligase, EC 6.3.4.3
   ATP + 5,6,7,8-Tetrahydrofolate + forBIO → 10-Formyltetrahydrofolate + ADP + Phosphate  (cytosol)

5. Glycine Cleavage System, EC 1.4.4.2, 1.8.1.4, 2.1.2.10
   Glycine + Nicotinamideadeninedinucleotide + 5,6,7,8-Tetrahydrofolate → CO2 + 5,10-Methylenetetrahydrofolate + Nicotinamideadeninedinucleotide-reduced + Ammonium  (cytosol)

6. Methylenetetrahydrofolate dehydrogenase (NADP), EC 1.5.1.5
   5,10-Methylenetetrahydrofolate + Nicotinamideadeninedinucleotidephosphate ⇌ 5,10-Methenyltetrahydrofolate + Nicotinamideadeninedinucleotidephosphate-reduced  (cytosol)

7. Tetrahydrofolate aminomethyltransferase, EC 2.1.2.10
   H2O + 5,10-Methenyltetrahydrofolate → 5-Formyltetrahydrofolate + H+  (cytosol)

8. 5,10-methylenetetrahydrofolate reductase (NADH), EC 1.5.1.20
   2 H+ + 5,10-Methylenetetrahydrofolate + Nicotinamideadeninedinucleotide-reduced → 5-Methyltetrahydrofolate + Nicotinamideadeninedinucleotide  (cytosol)

9. Glycolaldehyde dehydrogenase, EC 1.2.1.21
   Glycolaldehyde + H2O + Nicotinamideadeninedinucleotide → Glycolate + 2 H+ + Nicotinamideadeninedinucleotide-reduced  (cytosol)

Subsystem: Folate Metabolism